Coenzyme F420 Biosynthesis in an organism or community that the file does not name
Subsystem of 2015_07_29_model (marichards/methanococcus), a genome-scale metabolic model of an organism or community that the file does not name. It holds 9 reactions and 7 genes.

1. 7,8-didemethyl-8-hydroxy-5-deazariboflavin synthetase (rxn10499_c0)
   H2O + 2 NADP + 4-1-D-Ribitylamino-5-aminouracil + p-hydroxyphenylpyruvate <=> 2 H + 2 NADPH + NH3 + Oxalate + 7,8-didemethyl-8-hydroxy-5-deazariboflavin  (cytosol)
   Genes: mmp0876 and mmp0056

2. LPPG:Fo 2-phospho-L-lactate transferase (rxn10566_c0)
   7,8-didemethyl-8-hydroxy-5-deazariboflavin + lactyl-(2)-diphospho-(5)-guanosine <=> GMP + Coenzyme_F420-0  (cytosol)
   Genes: mmp0404

3. gamma-F420-0:gamma-L-glutamate ligase (rxn10525_c0)
   GTP + L-Glutamate + Coenzyme_F420-0 <=> H + Phosphate + GDP + Coenzyme_F420-1  (cytosol)
   Genes: mmp0937

4. gamma-F420-1:gamma-L-glutamate ligase (rxn10526_c0)
   GTP + L-Glutamate + Coenzyme_F420-1 <=> H + Phosphate + Coenzyme_F420 + GDP  (cytosol)
   Genes: mmp0937

5. gamma-F420-2:gamma-L-glutamate ligase (rxn10527_c0)
   GTP + L-Glutamate + Coenzyme_F420 <=> H + Phosphate + GDP + Coenzyme_F420-3  (cytosol)
   Genes: mmp0170

6. (S)-lactaldehyde:NAD+ oxidoreductase (rxn01053_c0), EC 1.2.1.21, 1.2.1.22
   H2O + NAD + L-Lactaldehyde <=> 2 H + NADH + L-Lactate  (cytosol)
   Genes: mmp1487

7. 2-phospho-L-lactate synthase (rxn10420_c0)
   GTP + L-Lactate <=> H + GDP + 2-phospho-L-lactate  (cytosol)

8. LPPG synthetase (rxn10567_c0)
   H + GTP + 2-phospho-L-lactate <=> PPi + lactyl-(2)-diphospho-(5)-guanosine  (cytosol)
   Genes: mmp0117

9. Hydroxypyruvaldehyde phosphate reductase (HPAr)
   NADH + Hydroxypyruvaldehyde_phosphate <=> NAD + Glyceraldehyde3-phosphate  (cytosol)